Degradation of aromatic compounds - Shinella sp. HZN7
KEGG pathway shz01220
Organism: Shinella sp. HZN7 (Prokaryotes > Bacteria > Alphaproteobacteria > Shinella)
Genes are placed on KEGG's reference pathway by orthology. The organism may not use every step.
Class: Pathway map

Catechol meta-cleavage, catechol => acetyl-CoA / 4-methylcatechol => propanoyl-CoA (module M00569, partly present):
Step 1: Catechol => 2-Hydroxymuconate semialdehyde. Catechol + Oxygen <=> 2-Hydroxymuconate semialdehyde (R00816, EC 1.13.11.2). Catalysed by catechol 2,3-dioxygenase: shn_05310.
Step 2: 2-Hydroxymuconate semialdehyde => 2-Hydroxymuconate. Reaction R02762. No gene is listed for this step.
Step 3: 2-Hydroxymuconate <=> gamma-Oxalocrotonate (R03966, EC 5.3.2.6). Catalysed by 4-oxalocrotonate tautomerase: shn_10715, shn_13035, shn_28845.
Step 4: gamma-Oxalocrotonate => 2-Hydroxy-2,4-pentadienoate. Reaction R02602. No gene is listed for this step.
Step 5: 2-Hydroxy-2,4-pentadienoate => 4-Hydroxy-2-oxopentanoate. Reaction R02601. No gene is listed for this step.
Step 6: 4-Hydroxy-2-oxopentanoate => Pyruvate + Acetaldehyde. Acetaldehyde + Pyruvate <=> 4-Hydroxy-2-oxopentanoate (R00750, EC 4.1.3.39). Catalysed by 4-hydroxy-2-oxovalerate/4-hydroxy-2-oxohexanoate aldolase: shn_33310.
Step 7: Acetaldehyde => Acetyl-CoA. Acetaldehyde + CoA + NAD+ <=> Acetyl-CoA + NADH + H+ (R00228, EC 1.2.1.10). Catalysed by acetaldehyde/propanal dehydrogenase: shn_33315.
Step 8: New starting compound: 4-Methylcatechol => 2-Hydroxy-5-methyl-cis,cis-muconic semialdehyde. 4-Methylcatechol + Oxygen <=> 2-Hydroxy-5-methyl-cis,cis-muconic semialdehyde (R05295, EC 1.13.11.2). Catalysed by catechol 2,3-dioxygenase: shn_05310.
Step 9: 2-Hydroxy-5-methyl-cis,cis-muconic semialdehyde => 2-Hydroxy-5-methyl-cis,cis-muconate. Reaction R05353. No gene is listed for this step.
Step 10: 2-Hydroxy-5-methyl-cis,cis-muconate <=> 2-Oxo-5-methyl-cis-muconate (R05389, EC 5.3.2.6). Catalysed by 4-oxalocrotonate tautomerase: shn_10715, shn_13035, shn_28845.
Step 11: 2-Oxo-5-methyl-cis-muconate => 2-Hydroxy-cis-hex-2,4-dienoate. Reaction R05374. No gene is listed for this step.
Step 12: 2-Hydroxy-cis-hex-2,4-dienoate => 4-Hydroxy-2-oxohexanoic acid. Reaction R05864. No gene is listed for this step.
Step 13: 4-Hydroxy-2-oxohexanoic acid => Pyruvate + Propanal. Propanal + Pyruvate <=> 4-Hydroxy-2-oxohexanoic acid (R05298, EC 4.1.3.43). Catalysed by 4-hydroxy-2-oxovalerate/4-hydroxy-2-oxohexanoate aldolase: shn_33310.
Step 14: Propanal => Propanoyl-CoA. Propanal + NAD+ + CoA <=> Propanoyl-CoA + NADH + H+ (R09097, EC 1.2.1.87). Catalysed by acetaldehyde/propanal dehydrogenase: shn_33315.

Catechol ortho-cleavage, catechol => 3-oxoadipate (module M00568, partly present):
Step 1: Catechol => cis,cis-Muconate. Catechol + Oxygen <=> cis,cis-Muconate (R00817, EC 1.13.11.1). Catalysed by catechol 1,2-dioxygenase: shn_22480.
Step 2: cis,cis-Muconate <=> (S)-5-Oxo-2,5-dihydrofuran-2-acetate (R06989, EC 5.5.1.1). Catalysed by muconate cycloisomerase: shn_28810.
Step 3: (S)-5-Oxo-2,5-dihydrofuran-2-acetate => 2-Oxo-2,3-dihydrofuran-5-acetate. Reaction R06990. No gene is listed for this step.
Step 4: 2-Oxo-2,3-dihydrofuran-5-acetate => 3-Oxoadipate. 2-Oxo-2,3-dihydrofuran-5-acetate + H2O <=> 3-Oxoadipate (R02991, EC 3.1.1.24). Catalysed by 3-oxoadipate enol-lactonase: shn_21655.

Further reactions:
- trans-Cinnamate => cis-3-(3-Carboxyethenyl)-3,5-cyclohexadiene-1,2-diol. trans-Cinnamate + Oxygen + NADH + H+ <=> cis-3-(3-Carboxyethenyl)-3,5-cyclohexadiene-1,2-diol + NAD+ (R06783, EC 1.14.12.19). Catalysed by 3-phenylpropionate/trans-cinnamate dioxygenase ferredoxin reductase component: shn_03610, shn_13520, shn_17110, shn_28495; 3-phenylpropionate/trans-cinnamate dioxygenase ferredoxin component: shn_13525, shn_28505.
- Naphthalene => cis-1,2-Dihydronaphthalene-1,2-diol. Naphthalene + Oxygen + NADH + H+ <=> cis-1,2-Dihydronaphthalene-1,2-diol + NAD+ (R02968, EC 1.14.12.12). Catalysed by naphthalene 1,2-dioxygenase ferredoxin reductase component: shn_02370.
- 2-Hydroxy-5-carboxymethylmuconate semialdehyde => 5-Carboxymethyl-2-hydroxymuconate. 2-Hydroxy-5-carboxymethylmuconate semialdehyde + NAD+ + H2O <=> 5-Carboxymethyl-2-hydroxymuconate + NADH + H+ (R04418, EC 1.2.1.60). Catalysed by 5-carboxymethyl-2-hydroxymuconic-semialdehyde dehydrogenase: shn_16290.
- 5-Carboxymethyl-2-hydroxymuconate <=> 5-Carboxy-2-oxohept-3-enedioate (R04379, EC 5.3.3.10). Catalysed by 5-carboxymethyl-2-hydroxymuconate isomerase: shn_16285.
- 4-Methylcatechol => 3-Methyl-cis,cis-hexadienedioate. 4-Methylcatechol + Oxygen <=> 3-Methyl-cis,cis-hexadienedioate (R05299, EC 1.13.11.1). Catalysed by catechol 1,2-dioxygenase: shn_22480.
- 3-Methyl-cis,cis-hexadienedioate <=> 3-Methylmuconolactone (R09229, EC 5.5.1.1). Catalysed by muconate cycloisomerase: shn_28810.
- 3,4-Dihydroxybenzoate => 3-Carboxy-cis,cis-muconate. 3,4-Dihydroxybenzoate + Oxygen <=> 3-Carboxy-cis,cis-muconate (R01631, EC 1.13.11.3). Catalysed by protocatechuate 3,4-dioxygenase, alpha subunit: shn_21670; protocatechuate 3,4-dioxygenase, beta subunit: shn_21665.
- 2-Carboxy-2,5-dihydro-5-oxofuran-2-acetate => 2-Oxo-2,3-dihydrofuran-5-acetate. 2-Carboxy-2,5-dihydro-5-oxofuran-2-acetate <=> 2-Oxo-2,3-dihydrofuran-5-acetate + CO2 (R03470, EC 4.1.1.44). Catalysed by 4-carboxymuconolactone decarboxylase: shn_14750, shn_21660.
- 4-Hydroxybenzoate => 3,4-Dihydroxybenzoate. 4-Hydroxybenzoate + Oxygen + NADPH + H+ <=> 3,4-Dihydroxybenzoate + NADP+ + H2O (R01298, EC 1.14.13.2). Catalysed by p-hydroxybenzoate 3-monooxygenase: shn_21640.
- 2,3-Dihydroxytoluene => 2-Hydroxy-6-keto-2,4-heptadienoate. 2,3-Dihydroxytoluene + Oxygen <=> 2-Hydroxy-6-keto-2,4-heptadienoate (R04089, EC 1.13.11.2). Catalysed by catechol 2,3-dioxygenase: shn_05310.
- Phenol => 4-Hydroxybenzoate. 4-Hydroxybenzoate <=> Phenol + CO2 (R01238, EC 4.1.1.61). Catalysed by flavin prenyltransferase: shn_16610.
- epsilon-Caprolactone => 6-Hydroxyhexanoic acid. epsilon-Caprolactone + H2O <=> 6-Hydroxyhexanoic acid (R03751, EC 3.1.1.17). Catalysed by gluconolactonase: shn_26155, shn_32750.
- 4-Hydroxyphenylacetate => 3,4-Dihydroxyphenylacetate. 4-Hydroxyphenylacetate + Oxygen + NADH + H+ <=> 3,4-Dihydroxyphenylacetate + NAD+ + H2O (R02698, EC 1.14.14.9). Catalysed by 4-hydroxyphenylacetate 3-monooxygenase: shn_16275.
- 3-Vinylcatechol => 2-Hydroxy-6-oxoocta-2,4,7-trienoate. 3-Vinylcatechol + Oxygen <=> 2-Hydroxy-6-oxoocta-2,4,7-trienoate (R05404, EC 1.13.11.2). Catalysed by catechol 2,3-dioxygenase: shn_05310.
- 2,4-Dichlorophenol => 3,5-Dichlorocatechol. 2,4-Dichlorophenol + Oxygen + NADPH + H+ <=> 3,5-Dichlorocatechol + NADP+ + H2O (R03997, EC 1.14.13.20). Catalysed by 2,4-dichlorophenol 6-monooxygenase: shn_17085.
- 2-Chloromaleylacetate => 2-Maleylacetate. 2-Chloromaleylacetate + NADH <=> 2-Maleylacetate + NAD+ + Cl- (R05355, EC 1.3.1.32). Catalysed by maleylacetate reductase: shn_17055.
- 4-Chlorophenol => 4-Chlorocatechol. 4-Chlorophenol + Oxygen + NADPH + H+ <=> 4-Chlorocatechol + NADP+ + H2O (R05441, EC 1.14.13.20). Catalysed by 2,4-dichlorophenol 6-monooxygenase: shn_17085.
- Phenylpropanoate => cis-3-(Carboxy-ethyl)-3,5-cyclo-hexadiene-1,2-diol. Phenylpropanoate + Oxygen + NADH + H+ <=> cis-3-(Carboxy-ethyl)-3,5-cyclo-hexadiene-1,2-diol + NAD+ (R06782, EC 1.14.12.19). Catalysed by 3-phenylpropionate/trans-cinnamate dioxygenase ferredoxin reductase component: shn_03610, shn_13520, shn_17110, shn_28495; 3-phenylpropionate/trans-cinnamate dioxygenase ferredoxin component: shn_13525, shn_28505.
- 1-Methylnaphthalene => cis-1,2-Dihydroxy-1,2-dihydro-8-methylnaphthalene. 1-Methylnaphthalene + Oxygen + NADH + H+ <=> cis-1,2-Dihydroxy-1,2-dihydro-8-methylnaphthalene + NAD+ (R06909, EC 1.14.12.12). Catalysed by naphthalene 1,2-dioxygenase ferredoxin reductase component: shn_02370.
- 1-Hydroxymethylnaphthalene => 1-Naphthaldehyde. 1-Hydroxymethylnaphthalene + NAD+ <=> 1-Naphthaldehyde + NADH + H+ (R06917, EC 1.1.1.1). Catalysed by S-(hydroxymethyl)glutathione dehydrogenase / alcohol dehydrogenase: shn_08985, shn_31775; alcohol dehydrogenase, propanol-preferring: shn_20430.
- (2-Naphthyl)methanol => 2-Naphthaldehyde. (2-Naphthyl)methanol + NAD+ <=> 2-Naphthaldehyde + NADH + H+ (R06927, EC 1.1.1.1). Catalysed by S-(hydroxymethyl)glutathione dehydrogenase / alcohol dehydrogenase: shn_08985, shn_31775; alcohol dehydrogenase, propanol-preferring: shn_20430.
- Nitrobenzene => Catechol. Nitrobenzene + Oxygen + NADH + H+ <=> Catechol + Nitrite + NAD+ (R07706, EC 1.14.12.23). Catalysed by naphthalene 1,2-dioxygenase ferredoxin reductase component: shn_02370.
- 2-Bromomaleylacetate => 2-Maleylacetate. 2-Bromomaleylacetate + NADH + H+ <=> 2-Maleylacetate + NAD+ + Bromide (R07781, EC 1.3.1.32). Catalysed by maleylacetate reductase: shn_17055.
- 2,4-Dinitrotoluene => 4-Methyl-5-nitrocatechol. 2,4-Dinitrotoluene + NADH + Oxygen + H+ <=> 4-Methyl-5-nitrocatechol + NAD+ + Nitrite (R09233, EC 1.14.12.24). Catalysed by naphthalene 1,2-dioxygenase ferredoxin reductase component: shn_02370.
